Teichoic acid biosynthesis - Streptococcus pneumoniae SPNA45 (serotype 3)
KEGG pathway snu00552
Organism: Streptococcus pneumoniae SPNA45 (serotype 3) (Prokaryotes > Bacteria > Bacilli > Streptococcus)
Genes are placed on KEGG's reference pathway by orthology. The organism may not use every step.
Class: Metabolism > Glycan biosynthesis and metabolism

## Reactions
Choline => Choline phosphate. ATP + Choline <=> ADP + Choline phosphate (R01021, EC 2.7.1.32). Catalysed by choline kinase: SPNA45_00915.
Choline phosphate => CDP-choline. CTP + Choline phosphate <=> Diphosphate + CDP-choline (R01890, EC 2.7.7.15). Catalysed by choline-phosphate cytidylyltransferase: licC (SPNA45_00917).
CDP-choline + (FucNAc4N)1 (GalNAc)2 (Glc)1 (Rib-ol)1 (P)1 (PP-Und)1 => (Cho)1 (FucNAc4N)1 (GalNAc)2 (Glc)1 (Rib-ol)1 (P)2 (PP-Und)1. CDP-choline + G13199 <=> CMP + G13200 (R12821, EC 2.7.8.-). Catalysed by lipopolysaccharide cholinephosphotransferase: SPNA45_00911.
(Cho)1 (FucNAc4N)1 (GalNAc)2 (Glc)1 (Rib-ol)1 (P)2 (PP-Und)1 + CDP-choline => (Cho)2 (FucNAc4N)1 (GalNAc)2 (Glc)1 (Rib-ol)1 (P)3 (PP-Und)1. CDP-choline + G13200 <=> CMP + G13201 (R12822, EC 2.7.8.-). Catalysed by teichoic acid cholinephosphotransferase: SPNA45_00910.
(Cho)2 (FucNAc4N)1 (GalNAc)2 (Glc)1 (Rib-ol)1 (P)3 (PP-Und)1 => (Cho)4 (FucNAc4N)2 (GalNAc)4 (Glc)2 (Rib-ol)2 (*)1 (P)6 (PP-Und)1. n G13201 <=> (n-1) di-trans,poly-cis-Undecaprenyl diphosphate + G13202 (R12823, EC 2.4.1.-). Catalysed by teichoic acid polymerase: SPNA45_00838.
alpha-Glc-DAG + (Cho)4 (FucNAc4N)2 (GalNAc)4 (Glc)2 (Rib-ol)2 (*)1 (P)6 (PP-Und)1 => (Cho)4 (DAG)1 (FucNAc4N)2 (GalNAc)4 (Glc)3 (Rib-ol)2 (*)1 (P)6. G13202 + alpha-Glc-DAG <=> G13203 + di-trans,poly-cis-Undecaprenyl diphosphate (R12905). Catalysed by lipoteichoic acid ligase: SPNA45_00358.
di-trans,poly-cis-Undecaprenyl diphosphate => di-trans,poly-cis-Undecaprenyl phosphate. di-trans,poly-cis-Undecaprenyl diphosphate + H2O <=> di-trans,poly-cis-Undecaprenyl phosphate + Orthophosphate (R05627, EC 3.6.1.27). Catalysed by undecaprenyl-diphosphatase: bacA (SPNA45_01602); undecaprenyl-diphosphatase: SPNA45_01585.
D-Alanine + (DAG)1 (Glc)2 (GlcNAc)1 (Gro)2 (*)1 (P)2 => (Ala)1 (DAG)1 (Glc)2 (GlcNAc)1 (Gro)2 (*)1 (P)2. ATP + D-Alanine + G13185 <=> AMP + Diphosphate + G13186 (R12812, EC 6.1.1.13). Catalysed by D-alanine--poly(phosphoribitol) ligase subunit 1: dltA (SPNA45_02029); membrane protein involved in D-alanine export: dltB (SPNA45_02028); D-alanine transfer protein: dltD (SPNA45_02026); D-alanine--poly(phosphoribitol) ligase subunit 2: SPNA45_02027.
D-Alanine + (DAG)1 (Gal)2 (Glc)1 (Gro)2 (*)1 (P)2 => (Ala)1 (DAG)1 (Gal)2 (Glc)1 (Gro)2 (*)1 (P)2. ATP + D-Alanine + G13192 <=> AMP + Diphosphate + G13193 (R12904, EC 6.1.1.13). Catalysed by D-alanine--poly(phosphoribitol) ligase subunit 1: dltA; membrane protein involved in D-alanine export: dltB; D-alanine transfer protein: dltD; D-alanine--poly(phosphoribitol) ligase subunit 2: SPNA45_02027.
di-trans,poly-cis-Undecaprenyl phosphate + UDP-AATGal => (FucNAc4N)1 (PP-Und)1. UDP-AATGal + di-trans,poly-cis-Undecaprenyl phosphate <=> G13195 + UMP (R12816, EC 2.7.8.-). Catalysed by AATGal transferase: SPNA45_00411.
UDP-D-glucose + (FucNAc4N)1 (PP-Und)1 => (FucNAc4N)1 (Glc)1 (PP-Und)1. UDP-D-glucose + G13195 <=> UDP + G13196 (R12817, EC 2.4.1.-). Catalysed by teichoic acid beta-1,3-glucosyltransferase: SPNA45_01938.
CDP-ribitol + (FucNAc4N)1 (Glc)1 (PP-Und)1 => (FucNAc4N)1 (Glc)1 (Rib-ol)1 (P)1 (PP-Und)1. CDP-ribitol + G13196 <=> CMP + G13197 (R12818). Catalysed by teichoic acid ribitol-phosphate transferase: SPNA45_00835.
UDP-N-acetyl-D-galactosamine + (FucNAc4N)1 (Glc)1 (Rib-ol)1 (P)1 (PP-Und)1 => (FucNAc4N)1 (GalNAc)1 (Glc)1 (Rib-ol)1 (P)1 (PP-Und)1. UDP-N-acetyl-D-galactosamine + G13197 <=> UDP + G13198 (R12819, EC 2.4.1.-). Catalysed by teichoic acid N-acetylgalactosaminyltransferase: SPNA45_00837.
UDP-N-acetyl-D-galactosamine + (FucNAc4N)1 (GalNAc)1 (Glc)1 (Rib-ol)1 (P)1 (PP-Und)1 => (FucNAc4N)1 (GalNAc)2 (Glc)1 (Rib-ol)1 (P)1 (PP-Und)1. UDP-N-acetyl-D-galactosamine + G13198 <=> UDP + G13199 (R12820, EC 2.4.1.-). Catalysed by teichoic acid N-acetylgalactosaminyltransferase: SPNA45_00836.
D-Alanine + alpha-Glycosylated WTA => (Ala)1 (Glc)1 (GlcNAc)1 (Gro)2 (ManNAc)1 (*)1 (P)2 (PP-Und)1. ATP + D-Alanine + alpha-Glycosylated WTA <=> AMP + Diphosphate + G13180 (R12863, EC 6.1.1.13). Catalysed by D-alanine--poly(phosphoribitol) ligase subunit 1: dltA; membrane protein involved in D-alanine export: dltB; D-alanine transfer protein: dltD; D-alanine--poly(phosphoribitol) ligase subunit 2: SPNA45_02027.
D-Alanine + beta-Glycosylated WTA => (Ala)1 (Glc)1 (GlcNAc)1 (Gro)1 (ManNAc)1 (Rib-ol)2 (*)1 (P)3 (PP-Und)1. ATP + D-Alanine + beta-Glycosylated WTA <=> AMP + Diphosphate + G13171 (R12867, EC 6.1.1.13). Catalysed by D-alanine--poly(phosphoribitol) ligase subunit 1: dltA; membrane protein involved in D-alanine export: dltB; D-alanine transfer protein: dltD; D-alanine--poly(phosphoribitol) ligase subunit 2: SPNA45_02027.
D-Alanine + alpha-O-GlcNAcylated WTA => (Ala)1 (GlcNAc)2 (Gro)2 (ManNAc)1 (Rib-ol)1 (*)1 (P)3 (PP-Und)1. ATP + D-Alanine + alpha-O-GlcNAcylated WTA <=> AMP + Diphosphate + G13175 (R12871, EC 6.1.1.13). Catalysed by D-alanine--poly(phosphoribitol) ligase subunit 1: dltA; membrane protein involved in D-alanine export: dltB; D-alanine transfer protein: dltD; D-alanine--poly(phosphoribitol) ligase subunit 2: SPNA45_02027.
D-Alanine + beta-O-GlcNAcylated WTA => (Ala)1 (GlcNAc)2 (Gro)2 (ManNAc)1 (Rib-ol)1 (*)1 (P)3 (PP-Und)1. ATP + D-Alanine + beta-O-GlcNAcylated WTA <=> AMP + Diphosphate + G13177 (R12873, EC 6.1.1.13). Catalysed by D-alanine--poly(phosphoribitol) ligase subunit 1: dltA; membrane protein involved in D-alanine export: dltB; D-alanine transfer protein: dltD; D-alanine--poly(phosphoribitol) ligase subunit 2: SPNA45_02027.
D-Alanine + (GlcNAc)2 (Gro)2 (ManNAc)1 (Rib-ol)1 (*)1 (P)3 (PP-Und)1 => (Ala)1 (GlcNAc)2 (Gro)2 (ManNAc)1 (Rib-ol)1 (*)1 (P)3 (PP-Und)1. ATP + D-Alanine + G13178 <=> AMP + Diphosphate + G13179 (R12875, EC 6.1.1.13). Catalysed by D-alanine--poly(phosphoribitol) ligase subunit 1: dltA; membrane protein involved in D-alanine export: dltB; D-alanine transfer protein: dltD; D-alanine--poly(phosphoribitol) ligase subunit 2: SPNA45_02027.
UDP-N-acetyl-alpha-D-glucosamine => UDP-2-acetamido-4-dehydro-2,6-dideoxyglucose. UDP-N-acetyl-alpha-D-glucosamine <=> UDP-2-acetamido-4-dehydro-2,6-dideoxyglucose + H2O (R10266, EC 4.2.1.135). Catalysed by UDP-N-acetylglucosamine 4,6-dehydratase: SPNA45_01937.
UDP-2-acetamido-4-dehydro-2,6-dideoxyglucose => UDP-AATGal. UDP-2-acetamido-4-dehydro-2,6-dideoxyglucose + L-Glutamate <=> UDP-AATGal + 2-Oxoglutarate (R12906, EC 2.6.1.-). Catalysed by UDP-4-amino-4,6-dideoxy-N-acetyl-beta-L-altrosamine / UDP-2-acetamido-4-dehydro-2,6-dideoxyglucose transaminase: SPNA45_00412.
UDP-D-glucose + 1,2-Diacyl-sn-glycerol => alpha-Glc-DAG. UDP-D-glucose + 1,2-Diacyl-sn-glycerol <=> UDP + alpha-Glc-DAG (R12902, EC 2.4.1.337). Catalysed by 1,2-diacylglycerol 3-alpha-glucosyltransferase: SPNA45_01371.
UDP-D-galactose + alpha-Glc-DAG => GalGlc-DAG. UDP-D-galactose + alpha-Glc-DAG <=> UDP + GalGlc-DAG (R12903, EC 2.4.1.-). Catalysed by 1,2-diacylglycerol-3-alpha-glucose alpha-1,2-galactosyltransferase: SPNA45_01370.

## Other genes on the map
SPNA45_00834: cell envelope-related transcriptional attenuator domain protein [K01005; EC 2.7.8.-]
SPNA45_00266: LytR family regulatory protein [K01005; EC 2.7.8.-]
